A KEGG organism pathway
Organism: Rickettsia rickettsii Sheila Smith (Prokaryotes > Bacteria > Alphaproteobacteria > Rickettsia)
Projected from a reference pathway through KEGG orthologs, so not all of it need apply to this organism.

## Reactions
* Succinate semialdehyde => Succinate. Succinate semialdehyde + NAD+ + H2O <=> Succinate + NADH + H+ (R00713, EC 1.2.1.16). Catalysed by succinate-semialdehyde dehydrogenase / glutarate-semialdehyde dehydrogenase: A1G_03490.
* Succinate semialdehyde => Succinate. Succinate semialdehyde + NADP+ + H2O <=> Succinate + NADPH + H+ (R00714, EC 1.2.1.16, 1.2.1.79). Catalysed by succinate-semialdehyde dehydrogenase / glutarate-semialdehyde dehydrogenase: A1G_03490.
* Acetoacetate <=> Acetoacetyl-CoA. Succinyl-CoA + Acetoacetate <=> Succinate + Acetoacetyl-CoA (R00410, EC 2.8.3.5). Catalysed by 3-oxoacid CoA-transferase subunit A: A1G_04995; 3-oxoacid CoA-transferase subunit B: A1G_05000.
* Succinate <=> Fumarate. Quinone + Succinate <=> Hydroquinone + Fumarate (R02164, EC 1.3.5.1). Catalysed by succinate dehydrogenase flavoprotein subunit: sdhA (A1G_00980); succinate dehydrogenase iron-sulfur subunit: sdhB (A1G_00440); succinate dehydrogenase cytochrome b subunit: A1G_00965; succinate dehydrogenase membrane anchor subunit: A1G_00975.
* (R)-3-Hydroxybutanoyl-CoA <=> Poly-beta-hydroxybutyrate. n (R)-3-Hydroxybutanoyl-CoA <=> Poly-beta-hydroxybutyrate + n CoA (R04254, EC 2.3.1.304). Catalysed by poly[(R)-3-hydroxyalkanoate] polymerase subunit PhaC: A1G_06260.

Name of this pathway: Butanoate metabolism - Rickettsia rickettsii Sheila Smith
KEGG pathway rri00650
Class: Metabolism > Carbohydrate metabolism
